Galactose metabolism in Chlamydomonas reinhardtii
Subsystem of iCre1355_auto (pramotec/GSMN_chlamy), a genome-scale metabolic model of Chlamydomonas reinhardtii. It holds 23 reactions and 20 genes.

reaction | equation | compartment | EC | gene rule | PMID
epimelibiose galactohydrolase | Epimelibiose + H2O -> D-Mannose + D-Galactose | chloroplast | 3.2.1.22 | Cre01.g026250.t1.2 or (Cre16.g666334.t1.1 or Cre16.g666334.t2.1 or Cre16.g666334.t3.1) | -
galactokinase, chloroplast | ATP + D-Galactose -> ADP + alpha-D-Galactose 1-phosphate + H+ | chloroplast | 2.7.1.6 | Cre02.g107600.t1.2 | -
galactokinase | ATP + D-Galactose -> ADP + alpha-D-Galactose 1-phosphate + H+ | cytosol | - | Cre17.g732300.t1.2 or Cre02.g107600.t1.2 | -
galactose oxidase | D-Galactose + O2 + H2O -> D-Galactonate + Hydrogen peroxide + H+ | nucleus | 1.1.3.9 | Cre06.g278252.t1.1 | -
galactosylglycerol galactohydrolase | Galactosylglycerol + H2O -> D-Galactose + Glycerol | chloroplast | 3.2.1.22 | Cre01.g026250.t1.2 or (Cre16.g666334.t1.1 or Cre16.g666334.t2.1 or Cre16.g666334.t3.1) | -
Lactose galactohydrolase | Lactose + H2O -> alpha-D-glucose + D-Galactose | chloroplast | 3.2.1.108, 3.2.1.23 | Cre02.g117200.t1.2 or (Cre02.g117250.t1.1 or Cre02.g117250.t2.1) or Cre02.g119700.t1.1 or Cre08.g379450.t1.1 | -
Melibiitol galactohydrolase | melibiitol + H2O -> D-Sorbitol + D-Galactose | chloroplast | 3.2.1.22 | Cre01.g026250.t1.2 or (Cre16.g666334.t1.1 or Cre16.g666334.t2.1 or Cre16.g666334.t3.1) | -
3-O-alpha-D-Galactosyl-1D-myo-inositol galactohydrolase | 1-alpha-D-Galactosyl-myo-inositol + H2O -> myo-Inositol + D-Galactose | chloroplast | 3.2.1.22 | Cre01.g026250.t1.2 or (Cre16.g666334.t1.1 or Cre16.g666334.t2.1 or Cre16.g666334.t3.1) | -
Glucuronokinase | ATP + D-Glucuronate -> ADP + D-Glucuronate 1-phosphate | cytosol | - | Cre02.g107600.t1.2 | -
UTP---glucose-1-phosphate uridylyltransferase | UTP + D-Glucose 1-phosphate + H+ -> Diphosphate + UDP-glucose | cytosol | - | Cre04.g229700.t1.2 | -
UDP-glucose 4-epimerase | UDP-glucose <-> UDP-galactose | cytosol | - | Cre09.g401022.t1.2 or Cre04.g214502.t1.1 | -
inositol 3-alpha-galactosyltransferase | UDP-galactose + myo-Inositol -> UDP + 1-alpha-D-Galactosyl-myo-inositol + H+ | cytosol | 2.4.1.123 | Cre10.g422450.t1.2 | -
1-alpha-D-Galactosyl-myo-inositol:sucrose | 1-alpha-D-Galactosyl-myo-inositol + Sucrose -> myo-Inositol + Raffinose | cytosol | 2.4.1.82 | - | -
galactinol---raffinose galactosyltransferase | 1-alpha-D-Galactosyl-myo-inositol + Raffinose -> myo-Inositol + stachyose | chloroplast | 2.4.1.67 | Cre16.g666334.t1.1 or Cre16.g666334.t2.1 or Cre16.g666334.t3.1 | -
stachyose fructohydrolase | stachyose + H2O -> manninotriose + beta-D-fructose | chloroplast | - | Cre12.g488000.t1.2 or Cre12.g488050.t1.2 or Cre12.g507051.t1.1 | -
manninotriose galactohydrolase | manninotriose + H2O -> D-Galactose + Melibiose | chloroplast | 3.2.1.22 | Cre01.g026250.t1.2 or (Cre16.g666334.t1.1 or Cre16.g666334.t2.1 or Cre16.g666334.t3.1) | -
melibiose galactohydrolase (glc-A) | Melibiose + H2O -> D-Galactose + alpha-D-glucose | chloroplast | - | Cre01.g026250.t1.2 or (Cre16.g666334.t1.1 or Cre16.g666334.t2.1 or Cre16.g666334.t3.1) | -
melibiose galactohydrolase (glc-B) | Melibiose + H2O -> D-Galactose + beta-D-glucose | chloroplast | 3.2.1.22 | Cre01.g026250.t1.2 or (Cre16.g666334.t1.1 or Cre16.g666334.t2.1 or Cre16.g666334.t3.1) | -
stachyose galactohydrolase | stachyose + H2O -> Raffinose + D-Galactose | chloroplast | 3.2.1.22, 3.2.1.26 | Cre01.g026250.t1.2 or (Cre16.g666334.t1.1 or Cre16.g666334.t2.1 or Cre16.g666334.t3.1) | -
raffinose fructohydrolase | Raffinose + H2O -> Melibiose + beta-D-fructose | chloroplast | - | Cre12.g488000.t1.2 or Cre12.g488050.t1.2 or Cre12.g507051.t1.1 | -
Raffinose galactohydrolase | Raffinose + H2O -> D-Galactose + Sucrose | chloroplast | 3.2.1, 3.2.1.22 | Cre01.g026250.t1.2 or (Cre16.g666334.t1.1 or Cre16.g666334.t2.1 or Cre16.g666334.t3.1) | -
sucrose glucohydrolase (glc-A) | Sucrose + H2O -> beta-D-fructose + alpha-D-glucose | chloroplast | 3.2.1.20, 3.2.1.26, 3.2.1.48 | Cre03.g194700.t1.1 | -
sucrose glucohydrolase (glc-B) | Sucrose + H2O -> beta-D-fructose + beta-D-glucose | chloroplast | - | Cre03.g194700.t1.1 | -